Model Exported from COBRA Toolbox (emilpaulitz/PCM): Aminoacyl-tRNA biosynthesis
Organism: an organism or community that the file does not name
31 reactions and 15 genes.

reaction | equation | compartment | EC | gene rule | PMID
L-tyrosine:tRNA(Tyr) ligase (AMP-forming) | Adenosine 5-triphosphate + L-Tyrosine + tRNA(Tyr) + 0.3495 prot_Q9M876 => Adenosine 5-monophosphate + Diphosphate, Pyrophosphate + L-Tyrosyl-tRNA(Tyr) | chloroplast | 6.1.1.1 | At3g02660 | -
L-Cysteine:tRNA(Cys) ligase (AMP-forming) (reversible) | Adenosine 5-monophosphate + Diphosphate, Pyrophosphate + L-Cysteinyl-tRNA(Cys) + 0.125027 prot_F4IPY2 => Adenosine 5-triphosphate + Cysteine + tRNA(Cys) | chloroplast | 6.1.1.16 | At2g31170 | -
L-alanine:tRNA(Ala) ligase (AMP-forming) | Adenosine 5-triphosphate + L-Alanine + tRNA(Ala) + 24.9606 prot_Q9FFC7 => Adenosine 5-monophosphate + Diphosphate, Pyrophosphate + L-Alanyl-tRNA | chloroplast | 6.1.1.7 | At5g22800 | -
L-glutamine:tRNA(Gln) ligase (AMP-forming) (reversible) | Adenosine 5-monophosphate + Diphosphate, Pyrophosphate + Glutaminyl-tRNA + 0.447474 prot_standard => Adenosine 5-triphosphate + Glutamine + tRNA(Gln) | chloroplast | 6.1.1.18 | - | -
L-arginine:tRNA(Arg) ligase (AMP-forming) | Adenosine 5-triphosphate + L-Arginine + tRNA(Arg) + 1.12332 prot_O23247 => Adenosine 5-monophosphate + Diphosphate, Pyrophosphate + L-Arginyl-tRNA(Arg) | chloroplast | 6.1.1.19 | At4g26300 | -
L-histidine:tRNA(His) ligase (AMP-forming) (reversible) | Adenosine 5-monophosphate + Diphosphate, Pyrophosphate + L-Histidyl-tRNA(His) + 0.447474 prot_standard => Adenosine 5-triphosphate + L-Histidine + tRNA(His) | chloroplast | 6.1.1.21 | - | -
L-asparagine:tRNA(Asn) ligase (AMP-forming) | Adenosine 5-triphosphate + L-Asparagine + tRNA(Asn) + 4.21283 prot_O48593 => Adenosine 5-monophosphate + Diphosphate, Pyrophosphate + L-Asparaginyl-tRNA(Asn) | chloroplast | 6.1.1.22 | At4g17300 | -
L-Isoleucine:tRNA(Ile) ligase (AMP-forming) (reversible) | Adenosine 5-monophosphate + Diphosphate, Pyrophosphate + L-Isoleucyl-tRNA(Ile) + 0.328547 prot_Q8RXK8 => Adenosine 5-triphosphate + L-Isoleucine + tRNA(Ile) | chloroplast | 6.1.1.5 | At5g49030 | -
L-Cysteine:tRNA(Cys) ligase (AMP-forming) | Adenosine 5-triphosphate + Cysteine + tRNA(Cys) + 0.125027 prot_F4IPY2 => Adenosine 5-monophosphate + Diphosphate, Pyrophosphate + L-Cysteinyl-tRNA(Cys) | chloroplast | 6.1.1.16 | At2g31170 | -
L-leucine:tRNA(Leu) ligase (AMP-forming) (reversible) | Adenosine 5-monophosphate + Diphosphate, Pyrophosphate + L-Leucyl-tRNA + 0.447474 prot_standard => Adenosine 5-triphosphate + L-Leucine + tRNA(Leu) | chloroplast | 6.1.1.4 | - | -
L-glutamate:tRNA(Gln) ligase (AMP-forming) | Adenosine 5-triphosphate + Glutamate + tRNA(Gln) + 0.447474 prot_standard => Adenosine 5-monophosphate + Diphosphate, Pyrophosphate + L-Glutamyl-tRNA(Gln) | chloroplast | 6.1.1.24 | - | -
L-Methionine:tRNAMet ligase (AMP-forming) (reversible) | Adenosine 5-monophosphate + Diphosphate, Pyrophosphate + L-Methionyl-tRNA + 3.16493 prot_Q9M2T9 => Adenosine 5-triphosphate + L-Methionine + tRNA(Met) | chloroplast | 6.1.1.10 | At3g55400 | -
L-glutamine:tRNA(Gln) ligase (AMP-forming) | Adenosine 5-triphosphate + Glutamine + tRNA(Gln) + 0.447474 prot_standard => Adenosine 5-monophosphate + Diphosphate, Pyrophosphate + Glutaminyl-tRNA | chloroplast | 6.1.1.18 | - | -
L-phenylalanine:tRNA(Ala) ligase (AMP-forming) (reversible) | Adenosine 5-monophosphate + Diphosphate, Pyrophosphate + L-Phenylalanyl-tRNA(Phe) + 0.447474 prot_standard => Adenosine 5-triphosphate + tRNA(Phe) + Phenylalanine | chloroplast | 6.1.1.20 | - | -
glycine:tRNA(Gly) ligase (AMP-forming) | Adenosine 5-triphosphate + Glycine + tRNA(Gly) + 2.09247 prot_Q8L785 => Adenosine 5-monophosphate + Diphosphate, Pyrophosphate + Glycyl-tRNA(Gly) | chloroplast | 6.1.1.14 | At3g48110 | -
L-threonine:tRNA(Thr) ligase (AMP-forming) (reversible) | Adenosine 5-monophosphate + Diphosphate, Pyrophosphate + L-Threonyl-tRNA(Thr) + 0.447474 prot_standard => Adenosine 5-triphosphate + L-Threonine + tRNA(Thr) | chloroplast | 6.1.1.3 | - | -
L-histidine:tRNA(His) ligase (AMP-forming) | Adenosine 5-triphosphate + L-Histidine + tRNA(His) + 0.447474 prot_standard => Adenosine 5-monophosphate + Diphosphate, Pyrophosphate + L-Histidyl-tRNA(His) | chloroplast | 6.1.1.21 | - | -
L-Tryptophan -tRNA(Trp) ligase (AMP-forming) (reversible) | Adenosine 5-monophosphate + Diphosphate, Pyrophosphate + L-Tryptophanyl-tRNA(Trp) + 0.513605 prot_Q8RXE9 => Adenosine 5-triphosphate + L-Tryptophan + tRNA(Trp) | chloroplast | 6.1.1.2 | At2g25840 | -
L-Isoleucine:tRNA(Ile) ligase (AMP-forming) | Adenosine 5-triphosphate + L-Isoleucine + tRNA(Ile) + 1.89827 prot_Q8RXK8 => Adenosine 5-monophosphate + Diphosphate, Pyrophosphate + L-Isoleucyl-tRNA(Ile) | chloroplast | 6.1.1.5 | At5g49030 | -
L-Valine:tRNAVal ligase (AMP-forming) (reversible) | Adenosine 5-monophosphate + Diphosphate, Pyrophosphate + L-Valyl-tRNA(Val) + 0.602554 prot_F4KE63 => Adenosine 5-triphosphate + L-Valine + tRNA(Val) | chloroplast | 6.1.1.9 | At5g16715 | -
L-leucine:tRNA(Leu) ligase (AMP-forming) | Adenosine 5-triphosphate + L-Leucine + tRNA(Leu) + 0.447474 prot_standard => Adenosine 5-monophosphate + Diphosphate, Pyrophosphate + L-Leucyl-tRNA | chloroplast | 6.1.1.4 | - | -
L-lysine:tRNALys ligase (AMP-forming) | Adenosine 5-triphosphate + tRNA(Lys) + Lysine + 0.0849522 prot_Q9LJE2 => Adenosine 5-monophosphate + Diphosphate, Pyrophosphate + L-Lysyl-tRNA | chloroplast | 6.1.1.6 | At3g13490 | -
L-Methionine:tRNAMet ligase (AMP-forming) | Adenosine 5-triphosphate + L-Methionine + tRNA(Met) + 0.769711 prot_Q9M2T9 => Adenosine 5-monophosphate + Diphosphate, Pyrophosphate + L-Methionyl-tRNA | chloroplast | 6.1.1.10 | At3g55400 | -
L-phenylalanine:tRNA(Ala) ligase (AMP-forming) | Adenosine 5-triphosphate + tRNA(Phe) + Phenylalanine + 0.447474 prot_standard => Adenosine 5-monophosphate + Diphosphate, Pyrophosphate + L-Phenylalanyl-tRNA(Phe) | chloroplast | 6.1.1.20 | - | -
L-proline:tRNA(Pro) ligase (AMP-forming) | Adenosine 5-triphosphate + L-Proline + tRNA(Pro) + 0.0803532 prot_Q9FYR6 => Adenosine 5-monophosphate + Diphosphate, Pyrophosphate + L-Prolyl-tRNA(Pro) | chloroplast | 6.1.1.15 | At5g52520 | -
L-serine:tRNA(Ser) ligase (AMP-forming) | Adenosine 5-triphosphate + tRNA(Ser) + Serine + 2.30886 prot_Q8RWT8 => Adenosine 5-monophosphate + Diphosphate, Pyrophosphate + L-Seryl-tRNA(Ser) | chloroplast | 6.1.1.11 | At1g11870 | -
L-threonine:tRNA(Thr) ligase (AMP-forming) | Adenosine 5-triphosphate + L-Threonine + tRNA(Thr) + 0.447474 prot_standard => Adenosine 5-monophosphate + Diphosphate, Pyrophosphate + L-Threonyl-tRNA(Thr) | chloroplast | 6.1.1.3 | - | -
L-Tryptophan -tRNA(Trp) ligase (AMP-forming) | Adenosine 5-triphosphate + L-Tryptophan + tRNA(Trp) + 0.513605 prot_Q8RXE9 => Adenosine 5-monophosphate + Diphosphate, Pyrophosphate + L-Tryptophanyl-tRNA(Trp) | chloroplast | 6.1.1.2 | At2g25840 | -
L-Valine:tRNAVal ligase (AMP-forming) | Adenosine 5-triphosphate + L-Valine + tRNA(Val) + 2.21081 prot_F4KE63 => Adenosine 5-monophosphate + Diphosphate, Pyrophosphate + L-Valyl-tRNA(Val) | chloroplast | 6.1.1.9 | At5g16715 | -
Glu-tRNA(Gln):L-glutamine amido-ligase (ADP-forming) | H2O, water + Adenosine 5-triphosphate + Glutamine + L-Glutamyl-tRNA(Gln) + 1.34607 prot_Q9LI77 => Adenosine 5-diphosphate + Orthophosphate + Glutamate + H+, proton + Glutaminyl-tRNA | chloroplast | 6.3.5.7 | At3g25660 | -
L-aspartate:tRNA(Asp) ligase (AMP-forming) | Adenosine 5-triphosphate + Aspartate + tRNA(Asp) + 1.14995 prot_F4JJT9 => Adenosine 5-monophosphate + Diphosphate, Pyrophosphate + L-Aspartyl-tRNA(Asp) | chloroplast | 6.1.1.12, 6.1.1.23 | At4g33760 | -